Methane metabolism in Clostridioides difficile R20291
Subsystem of Clostridium difficile R20291 (csbl/Jenior_CdifficileGENRE_2021), a genome-scale metabolic model of Clostridioides difficile R20291. It holds 4 reactions and 3 genes.
The model file names no subsystems; reactions are grouped by the subsystem or pathway that their identifiers have in BiGG, VMH, KEGG or MetaCyc, so a group may be only a fragment of its pathway.

1. D-arabino-hex-3-ulose-6-phosphate isomerase, EC 5.3.1.27
   D-arabino-6-Phospho-hex-3-ulose <-> D-fructose-6-phosphate  (cytosol)
   Genes: 645463.3.peg.3063

2. ATP:D-fructose-6-phosphate 1-phosphotransferase, EC 2.7.1.11
   ATP + D-fructose-6-phosphate -> ADP + H+ + D-fructose-1,6-bisphosphate  (cytosol)
   Genes: 645463.3.peg.3414

3. D-Fructose-1,6-bisphosphate 1-phosphohydrolase, EC 3.1.3.11
   H2O + D-fructose-1,6-bisphosphate -> Phosphate + D-fructose-6-phosphate  (cytosol)

4. D-fructose-1,6-bisphosphate D-glyceraldehyde-3-phosphate-lyase (glycerone-phosphate-forming), EC 4.1.2.13
   D-fructose-1,6-bisphosphate <-> Glycerone-phosphate + Glyceraldehyde3-phosphate  (cytosol)
   Genes: 645463.3.peg.398